Phenylalanine metabolism in Enterococcus faecalis TX0031
Subsystem of AGORA2 Enterococcus faecalis TX0031, a genome-scale metabolic model of Enterococcus faecalis TX0031, version 2.01. It holds 13 reactions and 18 genes.

- D-Erythrose 4-phosphate + H2O + Phosphoenolpyruvate -> 2-Dehydro-3-deoxy-D-arabino-heptonate 7-phosphate + phosphate in the cytosol. 3-deoxy-D-arabino-heptulosonate 7-phosphate synthetase (EC 4.1.2.15), encoded by HMPREF9502_RS14565 and unknown genes.
- 2-Dehydro-3-deoxy-D-arabino-heptonate 7-phosphate -> 3-Dehydroquinate + phosphate in the cytosol. 3-dehydroquinate synthase (EC 4.2.3.4), encoded by HMPREF9502_RS14560 or WP_002357583.1.
- 3-Dehydroquinate -> 3-Dehydroshikimate + H2O in the cytosol. 3-dehydroquinate dehydratase, irreversible (EC 4.2.1.10), encoded by HMPREF9502_RS13745.
- 3-Dehydroshikimate + H+ + NADPH <-> NADP+ + Shikimate in the cytosol. shikimate dehydrogenase (EC 1.1.1.25), encoded by HMPREF9502_RS14570 or WP_002357585.1.
- ATP + Shikimate -> ADP + H+ + Shikimate 5-phosphate in the cytosol. shikimate kinase (EC 2.7.1.71), encoded by 749499.3.2221_1.peg.
- Phosphoenolpyruvate + Shikimate 5-phosphate <-> 5-O-(1-Carboxyvinyl)-3-phosphoshikimate + phosphate in the cytosol. 3-phosphoshikimate 1-carboxyvinyltransferase (EC 2.5.1.19), encoded by 749499.3.2222.peg.
- 5-O-(1-Carboxyvinyl)-3-phosphoshikimate -> chorismate + phosphate in the cytosol. chorismate synthase (EC 4.2.3.5), encoded by 749499.3.2224.peg.
- chorismate -> Prephenate in the cytosol. chorismate mutase (EC 5.4.99.5), encoded by 749499.3.2220_10_13.peg or 749499.3.62_10.peg or 749499.3.913_10.peg or 749499.3.934_10.peg.
- L-Arogenate + Oxaloacetate <-> L-aspartate + Prephenate in the cytosol. L-arogenate:2-oxoglutarate aminotransferase (EC 2.6.1.57), encoded by 749499.3.1029_21.peg or 749499.3.1419_21.peg or 749499.3.2088_18.peg or 749499.3.2368_21.peg.
- H+ + Prephenate -> CO2 + H2O + keto-phenylpyruvate in the cytosol. prephenate dehydratase (EC 4.2.1.51), encoded by 749499.3.2220_10_13.peg.
- 2-Oxoglutarate + L-phenylalanine <-> L-glutamate + keto-phenylpyruvate in the cytosol. Phenylalanine Transaminase (EC 2.6.1.1, 2.6.1.42, 2.6.1.5, 2.6.1.57, 2.6.1.58, 2.6.1.9), encoded by 749499.3.1029_21.peg or 749499.3.1419_21.peg or 749499.3.2088_18.peg or 749499.3.2368_21.peg.
- H+ + keto-phenylpyruvate -> CO2 + phenylacetaldehyde in the cytosol. Phenylpyruvate decarboxylase, encoded by WP_002355939.1.
- trans-4-coumarate + H+ <-> 4-Vinylphenol + CO2 in the cytosol. phenylacrylic acid decarboxylase, encoded by WP_002355939.1.

Genes: 749499.3.2220_10_13.peg, 749499.3.62_10.peg, 749499.3.913_10.peg, 749499.3.934_10.peg, 749499.3.2224.peg, HMPREF9502_RS14565, HMPREF9502_RS14560, WP_002357583.1, HMPREF9502_RS13745, 749499.3.1029_21.peg, 749499.3.1419_21.peg, 749499.3.2088_18.peg, 749499.3.2368_21.peg, WP_002355939.1, 749499.3.2222.peg, HMPREF9502_RS14570, WP_002357585.1, 749499.3.2221_1.peg